One subsystem of Lactobacillus crispatus strain DISK12 (Tjmoutinho/Lactobacillus), a genome-scale metabolic model of Lactobacillus crispatus: 3 reactions and 1 gene.
The model file names no subsystems; reactions are grouped by the subsystem or pathway that their identifiers have in BiGG, VMH, KEGG or MetaCyc, so a group may be only a fragment of its pathway.

1. acetyl-CoA:propanoyl-CoA 2-C-acetyltransferase, EC 2.3.1.16, 2.3.1.9
   Acetyl-CoA + Propionyl-CoA <-> CoA + 2-Methylacetoacetyl-CoA  (cytosol)
   Genes: 47770_._138_._peg_._330

2. L-Isoleucine:2-oxoglutarate aminotransferase, EC 2.6.1.42
   2-Oxoglutarate + L-Isoleucine -> L-Glutamate + 3MOP  (cytosol)

3. L-Leucine:2-oxoglutarate aminotransferase, EC 2.6.1.42, 2.6.1.6, 2.6.1.67
   2-Oxoglutarate + L-Leucine -> L-Glutamate + 4MOP  (cytosol)

Subsystem: Valine, leucine and isoleucine degradation